Cardiolipin Biosynthesis CL(i-14:0/i-14:0/22:0/22:0) (PW402200)

Organism: Homo sapiens
Category: Metabolic

Reactions among these elements:
1. Dihydroxyacetone phosphate + NADH => Glycerol 3-phosphate + NAD; enzyme: Glycerol-3-phosphate dehydrogenase [NAD(+)], cytoplasmic (GPD1)
2. Isotetradecanoyl-CoA + Glycerol 3-phosphate => Coenzyme A + LysoPA(i-14:0/0:0); enzyme: Glycerol-3-phosphate acyltransferase (GPAM)
3. LysoPA(i-14:0/0:0) + Isotetradecanoyl-CoA => PA(i-14:0/i-14:0) + Coenzyme A; enzyme: 1-Acyl-sn-glycerol-3-phosphate acyltransferase epsilon (AGPAT5)
4. Cytidine triphosphate + PA(i-14:0/i-14:0) => Pyrophosphate + CDP-DG(i-14:0/i-14:0); enzyme: Phosphatidate cytidylyltransferase 2 (CDS2)
5. CDP-DG(i-14:0/i-14:0) + Glycerol 3-phosphate => PGP(i-14:0/i-14:0) + Cytidine monophosphate; enzyme: CDP-diacylglycerol--glycerol-3-phosphate 3-phosphatidyltransferase, mitochondrial (PGS1)

Proteins:
Glycerol-3-phosphate dehydrogenase [NAD(+)], cytoplasmic (GPD1, P21695); 1-Acyl-sn-glycerol-3-phosphate acyltransferase epsilon (AGPAT5, Q9NUQ2); Phosphatidate cytidylyltransferase 2 (CDS2, O95674); CDP-diacylglycerol--glycerol-3-phosphate 3-phosphatidyltransferase, mitochondrial (PGS1, Q32NB8); Phosphatidylglycerophosphatase and protein-tyrosine phosphatase 1 (PTPMT1, Q8WUK0); Cardiolipin synthase (CRLS1, Q9UJA2); Glycerol-3-phosphate acyltransferase

Genes in the diagram:
GPAM

Metabolites:
CDP-DG(22:0/22:0); CDP-DG(i-14:0/i-14:0); Coenzyme A; Cytidine monophosphate; Cytidine triphosphate; Dihydroxyacetone phosphate; Glycerol 3-phosphate; Hydrogen Ion; Isotetradecanoyl-CoA; LysoPA(i-14:0/0:0); NAD; NADH; PA(i-14:0/i-14:0); PG(16:0/16:0); PGP(i-14:0/i-14:0); Phosphate; Pyrophosphate; Water

Description:
Cardiolipin (CL) is an important component of the inner mitochondrial membrane where it constitutes about 20% of the total lipid composition. It is essential for the optimal function of numerous enzymes that are involved in mitochondrial energy metabolism (Wikipedia). Cardiolipin biosynthesis occurs mainly in the mitochondria, but there also exists an alternative synthesis route for CDP-diacylglycerol that takes place in the endoplasmic reticulum. This second route may supplement this pathway. All membrane-localized enzymes are coloured dark green in the image. First, dihydroxyacetone phosphate (or glycerone phosphate) from glycolysis is used by the cytosolic enzyme glycerol-3-phosphate dehydrogenase [NAD(+)] to synthesize sn-glycerol 3-phosphate. Second, the mitochondrial outer membrane enzyme glycerol-3-phosphate acyltransferase esterifies an acyl-group to the sn-1 position of sn-glycerol 3-phosphate to form 1-acyl-sn-glycerol 3-phosphate (lysophosphatidic acid or LPA). Third, the enzyme 1-acyl-sn-glycerol-3-phosphate acyltransferase converts LPA into phosphatidic acid (PA or 1,2-diacyl-sn-glycerol 3-phosphate) by esterifying an acyl-group to the sn-2 position of the glycerol backbone. PA is then transferred to the inner mitochondrial membrane to continue cardiolipin synthesis. Fourth, magnesium-dependent phosphatidate cytidylyltransferase catalyzes the conversion of PA into CDP-diacylglycerol. Fifth, CDP-diacylglycerol--glycerol-3-phosphate 3-phosphatidyltransferase synthesizes phosphatidylglycerophosphate (PGP). Sixth, phosphatidylglycerophosphatase and protein-tyrosine phosphatase dephosphorylates PGP to form phosphatidylglycerol (PG). Last, cardiolipin synthase catalyzes the synthesis of cardiolipin by transferring a phosphatidyl group from a second CDP-diacylglycerol to PG. It requires a divalent metal cation cofactor.

References:
PMID 16678169, PMID 21173190, PMID 22409430, PMID 16460752